Propanoate metabolism in Chlamydia trachomatis L2b/CV204
Subsystem of Path2Models BMID000000142312, a genome-scale metabolic model of Chlamydia trachomatis L2b/CV204. It holds 3 reactions and 6 genes.
The model assigns no subsystems; reactions are grouped by the KEGG pathway of their KEGG reaction, so a group may be only a fragment of its pathway. Arrows are two-way because the pipeline did not curate directions.

1. Acetyl-CoA:carbon-dioxide ligase (ADP-forming) (MNXR358_i), EC 6.4.1.2
   H(+) + malonyl-CoA(5-) + ADP + phosphate <=> acetyl-CoA(4-) + ATP + bicarbonate  (intracellular)
   Genes: L2BCV204_00125 or L2BCV204_00126 or L2BCV204_00270 or L2BCV204_00298
   KEGG R00742

2. Succinate:CoA ligase (ADP-forming) (MNXR4958_i), EC 6.2.1.4, 6.2.1.5
   ADP + phosphate + succinyl-CoA(5-) <=> CoA + succinate(2-) + ATP  (intracellular)
   Genes: L2BCV204_00874 or L2BCV204_00875
   KEGG R00405

3. Succinate:CoA ligase (GDP-forming) (MNXR55927_i), EC 6.2.1.4
   H(+) + CoA + succinate(2-) + GTP <=> GDP(2-) + phosphate + succinyl-CoA(5-)  (intracellular)
   Genes: L2BCV204_00874 or L2BCV204_00875
   KEGG R00432

Genes: L2BCV204_00874, L2BCV204_00875, L2BCV204_00125, L2BCV204_00126, L2BCV204_00270, L2BCV204_00298